Folate biosynthesis in Sulfurovum lithotrophicum
Subsystem of KBase model GCF_000987835.1, a genome-scale metabolic model of Sulfurovum lithotrophicum. It holds 15 reactions and 9 genes.
The model file names no subsystems; reactions are grouped by the subsystem or pathway that their identifiers have in BiGG, VMH, KEGG or MetaCyc, so a group may be only a fragment of its pathway.

1. 5,6,7,8-tetrahydrobiopterin:NAD+ oxidoreductase, EC 1.5.1.34, 1.6.99.7
   NADH + H+ + Dihydrobiopterin <=> NAD + Tetrahydrobiopterin  (cytosol)
   Genes: YH65_RS06880
   KEGG R01793

2. 5,6,7,8-tetrahydrobiopterin:NADP+ oxidoreductase, EC 1.5.1.34
   NADPH + H+ + Dihydrobiopterin <=> NADP + Tetrahydrobiopterin  (cytosol)
   Genes: YH65_RS06880
   KEGG R01794

3. chorismate:L-glutamine aminotransferase, EC 2.6.1.85
   L-Glutamine + Chorismate <=> L-Glutamate + ADC  (cytosol)
   Genes: YH65_RS08450 or YH65_RS08450 or YH65_RS01825
   KEGG R01716

4. 7,8-dihydropteroate:L-glutamate ligase (ADP-forming), EC 6.3.2.12, 6.3.2.17
   ATP + L-Glutamate + Dihydropteroate => ADP + Phosphate + H+ + Dihydrofolate  (cytosol)
   Genes: YH65_RS01975
   KEGG R02237

5. Tetrahydrofolate:L-glutamate gamma-ligase (ADP-forming), EC 6.3.2.17
   ATP + L-Glutamate + Tetrahydrofolate => ADP + Phosphate + H+ + THF-L-glutamate  (cytosol)
   Genes: YH65_RS01975
   KEGG R00942

6. 4-amino-4-deoxychorismate pyruvate-lyase, EC 4.1.3.38
   ADC => Pyruvate + H+ + ABEE  (cytosol)
   Genes: YH65_RS09240
   KEGG R05553

7. 2-amino-4-hydroxy-6-hydroxymethyl-7,8-dihydropteridine-diphosphate:4-aminobenzoate 2-amino-4-hydroxydihydropteridine-6-methenyltransferase, EC 2.5.1.15
   ABEE + 2-Amino-4-hydroxy-6-hydroxymethyl-7-8-dihydropteridinediphosphate => PPi + H+ + Dihydropteroate  (cytosol)
   Genes: YH65_RS08925
   KEGG R03067

8. 2-amino-4-hydroxy-6-hydroxymethyl-7,8-dihydropteridine:4-aminobenzoate 2-amino-4-hydroxydihydropteridine-6-methenyltransferase, EC 2.5.1.15
   ABEE + 6-hydroxymethyl dihydropterin <=> H2O + Dihydropteroate  (cytosol)
   Genes: YH65_RS08925
   KEGG R03066

9. GTP 8,9-hydrolase, EC 3.5.4.16
   H2O + GTP => Formamidopyrimidine nucleoside triphosphate  (cytosol)
   Genes: YH65_RS00045
   KEGG R00428

10. formamidopyrimidine nucleoside triphosphate amidohydrolase, EC 3.5.4.16
   H2O + Formamidopyrimidine nucleoside triphosphate <=> Formate + H+ + 2,5-Diaminopyrimidine nucleoside triphosphate  (cytosol)
   Genes: YH65_RS00045
   KEGG R05046

11. 2,5-Diaminopyrimidine nucleoside triphosphate mutase, EC 3.5.4.16
   2,5-Diaminopyrimidine nucleoside triphosphate <=> 2,5-Diamino-6-(5'-triphosphoryl-3',4'-trihydroxy-2'-oxopentyl)- amino-4-oxopyrimidine  (cytosol)
   Genes: YH65_RS00045
   KEGG R05048

12. 2-Amino-4-hydroxy-6-(erythro-1,2,3-trihydroxypropyl) dihydropteridine triphosphate hydrolase, EC 3.5.4.16
   2,5-Diamino-6-(5'-triphosphoryl-3',4'-trihydroxy-2'-oxopentyl)- amino-4-oxopyrimidine => H2O + 7,8-Dihydroneopterin 3'-triphosphate  (cytosol)
   Genes: YH65_RS00045
   KEGG R04639

13. 2-Amino-4-hydroxy-6-(erythro-1,2,3-trihydroxypropyl) dihydropteridine triphosphate phosphohydrolase (alkaline optimum), EC 3.1.3.1
   3 H2O + 7,8-Dihydroneopterin 3'-triphosphate => 3 Phosphate + 3 H+ + Dihydroneopterin  (cytosol)
   KEGG R04620

14. 2-amino-4-hydroxy-6-(D-erythro-1,2,3-trihydroxypropyl)-7,8-dihydropteridine glycolaldehyde-lyase, EC 4.1.2.25
   Dihydroneopterin <=> Glycolaldehyde + 6-hydroxymethyl dihydropterin  (cytosol)
   Genes: YH65_RS02090
   KEGG R03504

15. ATP:2-amino-4-hydroxy-6-hydroxymethyl-7,8-dihydropteridine 6'-pyrophosphotransferase, EC 2.7.6.3
   ATP + 6-hydroxymethyl dihydropterin <=> AMP + H+ + 2-Amino-4-hydroxy-6-hydroxymethyl-7-8-dihydropteridinediphosphate  (cytosol)
   Genes: YH65_RS03990
   KEGG R03503

Genes: YH65_RS08925, YH65_RS02090, YH65_RS00045, YH65_RS03990, YH65_RS06880, YH65_RS09240, YH65_RS08450, YH65_RS01825, YH65_RS01975